Pyrimidine catabolism in Capnocytophaga ochracea DSM 7271
Subsystem of AGORA2 Capnocytophaga ochracea DSM 7271, a genome-scale metabolic model of Capnocytophaga ochracea DSM 7271, version 2.01. It holds 12 reactions and 9 genes.

- dCMP + Water + proton => dUMP + Ammonium in the cytosol. dCMP deaminase irreversible, encoded by g.1959.peg.431.
- dUMP + Water => Deoxyuridine + hydrogenphosphate in the cytosol. 5-Nucleotidase (dUMP) (EC 3.1.3.5, 3.1.3.89), encoded by (g.1959.peg.101 or g.1959.peg.485) or g.1959.peg.905.
- dCTP + 2 Water => dUMP + Ammonium + Diphosphate in the cytosol. dCTP aminohydrolase (dUMP-forming), encoded by g.1959.peg.977.
- 5,6-dihydrouracil + Water => N-carbamoyl-beta-alaninate + proton in the cytosol. Dihydropyrimidinase (5, 6-Dihydrouracil) (EC 3.5.2.2), encoded by g.1959.peg.834.
- 5,6-dihydrothymine + Water => 3-Ureidoisobutyrate + proton in the cytosol. Dihydropyrimidinase (Dihydrothymine) (EC 3.5.2.2), encoded by g.1959.peg.834.
- dUTP + Water => dUMP + proton + Diphosphate in the cytosol. DUTP Diphosphatase (EC 3.6.1.-, 3.6.1.23, 3.6.1.9), encoded by g.1959.peg.1953 or g.1959.peg.1305.
- Water + UMP => hydrogenphosphate + Uridine in the cytosol. 5-Nucleotidase (UMP) (EC 3.1.3.5), encoded by g.1959.peg.485 or g.1959.peg.101.
- dCMP + Water => Deoxycytidine + hydrogenphosphate in the cytosol. 5-Nucleotidase (dCMP) (EC 3.1.3.5, 3.1.3.89), encoded by g.1959.peg.485 or g.1959.peg.101.
- Deoxycytidine + Water + proton => Deoxyuridine + Ammonium in the cytosol. Deoxycytidine Deaminase (EC 3.5.4.5), encoded by g.1959.peg.977 or g.1959.peg.786.
- CMP + Water => Cytidine + hydrogenphosphate in the cytosol. 5-Nucleotidase (CMP) (EC 3.1.3.5, 3.1.3.91), encoded by g.1959.peg.101 or g.1959.peg.485.
- Cytidine + Water + proton => Ammonium + Uridine in the cytosol. Cytidine Deaminase (EC 3.5.4.5), encoded by g.1959.peg.977 or g.1959.peg.786.
- dTMP + Water => hydrogenphosphate + Thymidine in the cytosol. 5-Nucleotidase (dTMP) (EC 3.1.3.35, 3.1.3.5, 3.1.3.89), encoded by g.1959.peg.485 or g.1959.peg.101.